One subsystem of Clostridium_beijerincki_beijerinckii_NCIMB_8052_SEED_model (yw595/SEED), a genome-scale metabolic model of Clostridium beijerinckii NCIMB 8052: 3 reactions and 12 genes.

1. Acetyl-CoA:formate C-acetyltransferase, EC 2.3.1.54
   Acetyl-CoA + Formate <=> CoA + Pyruvate  (cytosol)
   Genes: (peg.1003 and peg.1005 and peg.1004) or (peg.313 and peg.314) or (peg.3981 and peg.3980) or (peg.699 and peg.695)

2. (S)-3-Hydroxybutanoyl-CoA:NADP+ oxidoreductase, EC 1.1.1.157
   NADP + (S)-3-Hydroxybutyryl-CoA <=> NADPH + H+ + Acetoacetyl-CoA  (cytosol)
   Genes: peg.323

3. rxn02527, EC 1.1.1.-
   NADH + H+ + Butanal <=> NAD + n-Butanol  (cytosol)
   Genes: (peg.1912) or (peg.2389)

Genes: peg.1003, peg.1005, peg.1004, peg.313, peg.314, peg.3981, peg.3980, peg.699, peg.695, peg.323, peg.1912, peg.2389

Subsystem: Butanol Biosynthesis